Cardiolipin Biosynthesis CL(12:0/a-13:0/16:0/18:0) (SMP0618537)

Organism: Rattus norvegicus
Category: Metabolite Pathway / Metabolic
Propagated by homology from SMP0191708

Description
Cardiolipin (CL) is an important component of the inner mitochondrial membrane where it constitutes about 20% of the total lipid composition. It is essential for the optimal function of numerous enzymes that are involved in mitochondrial energy metabolism (Wikipedia). Cardiolipin biosynthesis occurs mainly in the mitochondria, but there also exists an alternative synthesis route for CDP-diacylglycerol that takes place in the endoplasmic reticulum. This second route may supplement this pathway. All membrane-localized enzymes are coloured dark green in the image. First, dihydroxyacetone phosphate (or glycerone phosphate) from glycolysis is used by the cytosolic enzyme glycerol-3-phosphate dehydrogenase [NAD(+)] to synthesize sn-glycerol 3-phosphate. Second, the mitochondrial outer membrane enzyme glycerol-3-phosphate acyltransferase esterifies an acyl-group to the sn-1 position of sn-glycerol 3-phosphate to form 1-acyl-sn-glycerol 3-phosphate (lysophosphatidic acid or LPA). Third, the enzyme 1-acyl-sn-glycerol-3-phosphate acyltransferase converts LPA into phosphatidic acid (PA or 1,2-diacyl-sn-glycerol 3-phosphate) by esterifying an acyl-group to the sn-2 position of the glycerol backbone. PA is then transferred to the inner mitochondrial membrane to continue cardiolipin synthesis. Fourth, magnesium-dependent phosphatidate cytidylyltransferase catalyzes the conversion of PA into CDP-diacylglycerol. Fifth, CDP-diacylglycerol--glycerol-3-phosphate 3-phosphatidyltransferase synthesizes phosphatidylglycerophosphate (PGP). Sixth, phosphatidylglycerophosphatase and protein-tyrosine phosphatase dephosphorylates PGP to form phosphatidylglycerol (PG). Last, cardiolipin synthase catalyzes the synthesis of cardiolipin by transferring a phosphatidyl group from a second CDP-diacylglycerol to PG. It requires a divalent metal cation cofactor.

References
PMID 15057822, PMID 22673903, PMID 15489334, PMID 15632090